One subsystem of blankName (saracardoso/Metabolic_Models), a genome-scale metabolic model of Homo sapiens: 230 reactions and 97 genes (part 2 of 2).

117. MAR01685, EC 1.14.13.15
   5beta-cholestane-3alpha,7alpha,26-triol + NADP+ → 3alpha,7alpha-dihydroxy-5beta-cholestan-26-al + H+ + NADPH  (mitochondria)
   Genes: CYP27A1
   Evidence: PMID 1708392, 9660774 Closed in the default model.

118. MAR01693, EC 1.14.13.15
   3alpha,7alpha-dihydroxy-5beta-cholestan-26-al + NADPH + O2 → 3alpha,7alpha-dihydroxy-5beta-cholestanate + H2O + NADP+  (mitochondria)
   Genes: CYP27A1
   Evidence: PMID 1708392, 9660774 Closed in the default model.

119. RE1807M, EC 1.14.13.67
   3alpha,7alpha-dihydroxy-5beta-cholestan-26-al + H2O + NADP+ → 3alpha,7alpha-dihydroxy-5beta-cholestanate + 2 H+ + NADPH  (mitochondria)
   Genes: CYP27A1
   Evidence: PMID 9660774 Closed in the default model.

120. 5-Beta-Cytochrome P450, Family 27, Subfamily A, Polypeptide 1, EC 1.14.13.15
   5beta-cholestane-3alpha,7alpha,26-triol + H+ + NADPH + O2 → 3alpha,7alpha-dihydroxy-5beta-cholestan-26-al + 2 H2O + NADP+  (mitochondria)
   Genes: CYP27A1 Closed in the default model.

121. RE1804M, EC 1.5.3.11
   5beta-cholestane-3alpha,7alpha,26-triol + NAD+ → 3alpha,7alpha-dihydroxy-5beta-cholestan-26-al + H+ + NADH  (mitochondria)
   Genes: CYP27A1
   Evidence: PMID 9660774 Closed in the default model.

122. MAR01687, EC 1.14.15.15
   5beta-cholestane-3alpha,7alpha-diol + H+ + NADPH + O2 → 5beta-cholestane-3alpha,7alpha,27-triol + H2O + NADP+  (mitochondria)
   Genes: CYP27A1
   Evidence: PMID 11454857 Closed in the default model.

123. MAR01689, EC 1.14.15.15
   5beta-cholestane-3alpha,7alpha,27-triol + NAD+ → 3alpha,7alpha-dihydroxy-5beta-cholestan-27-al + H+ + NADH  (mitochondria)
   Genes: CYP27A1
   Evidence: PMID 9660774 Closed in the default model.

124. MAR01691, EC 1.14.13.15
   3alpha,7alpha-dihydroxy-5beta-cholestan-27-al + H2O + NADP+ → 3alpha,7alpha-dihydroxy-5beta-cholestanate + 2 H+ + NADPH  (mitochondria)
   Genes: CYP27A1
   Evidence: PMID 9660774 Closed in the default model.

125. MAR01699, EC 6.2.1.28, 6.2.1.7
   3alpha,7alpha-dihydroxy-5beta-cholestanate + ATP + CoA → 25(R)DHCA-CoA + AMP + PPi  (endoplasmic reticulum)
   Genes: SLC27A5 or SLC27A2
   Evidence: PMID 10198260, 12543708, 3183523 Closed in the default model.

126. MAR01700, EC 6.2.1.28, 6.2.1.7
   3alpha,7alpha-dihydroxy-5beta-cholestanate + ATP + CoA → 25(R)DHCA-CoA + AMP + PPi  (peroxisome)
   Genes: SLC27A5 or SLC27A2
   Evidence: PMID 10198260, 12543708, 3183523 Closed in the default model.

127. MAR01703, EC 5.1.99.4
   25(R)DHCA-CoA → 25(S)DHCA-CoA  (peroxisome)
   Genes: AMACR
   Evidence: PMID 7649182, 11060344, 10655068 Closed in the default model.

128. MAR01704, EC 1.17.99.3
   25(S)DHCA-CoA + O2 → 3alpha,7alpha-dihydroxy-5beta-cholest-24-enoyl-CoA + H2O2  (peroxisome)
   Genes: ACOX2
   Evidence: PMID 8943006, 8387517 Closed in the default model.

129. MAR01706, EC 4.2.1.107
   3alpha,7alpha-dihydroxy-5beta-cholest-24-enoyl-CoA + H2O → (24R,25R)3alpha,7alpha,24-trihydroxy-5beta-cholestanoyl-CoA  (peroxisome)
   Genes: ACAA1 and EHHADH and HSD17B4
   Evidence: PMID 8902629

130. MAR01708, EC 4.2.1.107
   (24R,25R)3alpha,7alpha,24-trihydroxy-5beta-cholestanoyl-CoA + NAD+ → 3alpha,7alpha-dihydroxy-24-oxo-5beta-cholestanoyl coa + H+ + NADH  (peroxisome)
   Genes: ACAA1 and EHHADH and HSD17B4
   Evidence: PMID 8902629

131. MAR01710, EC 2.3.1.176, 2.3.1.154
   3alpha,7alpha-dihydroxy-24-oxo-5beta-cholestanoyl coa + CoA → chenodeoxycholoyl-CoA + propanoyl-CoA  (peroxisome)
   Genes: ACAA1 or SCP2 or MYO5B
   Evidence: PMID 1703300, 10706581

132. MAR01720, EC 2.3.1.65
   chenodeoxycholoyl-CoA + taurine → CoA + taurochenodeoxycholate  (peroxisome)
   Genes: BAAT
   Evidence: PMID 12810727, 6884990

133. Bile Acid Coenzyme A: Amino Acid N-Acyltransferase, EC 2.3.1.65
   chenodeoxycholoyl-CoA + glycine → CoA + glycochenodeoxycholate  (peroxisome)
   Genes: BAAT Closed in the default model.

134. Hydroxysteroid (17-Beta) Dehydrogenase 4
   (24R,25R)3alpha,7alpha,24-trihydroxy-5beta-cholestanoyl-CoA + 2 H+ + 2 NADPH + O2 → 3alpha,7alpha-dihydroxy-5beta-cholest-24-enoyl-CoA + 3 H2O + 2 NADP+  (peroxisome)
   Genes: HSD17B4

135. Acyl-Coenzyme A Oxidase 2, Branched Chain, EC 1.3.3.6
   3alpha,7alpha-dihydroxy-5beta-cholest-24-enoyl-CoA + FADH2 + 0.5 O2 → (24R,25R)3alpha,7alpha,24-trihydroxy-5beta-cholestanoyl-CoA + FAD  (peroxisome)
   Genes: ACOX2
   Evidence: PMID 11181649 Closed in the default model.

136. Peroxisomal Thiolase 2, EC 2.7.7.4
   7 3alpha,7alpha-dihydroxy-5beta-cholest-24-enoyl-CoA + 3 CO2 + 8 CoA + 2 H2O → 8 propanoyl-CoA + 7 Chenodeoxyglycocholoyl Coenzyme A  (peroxisome)
   Genes: SCP2
   Evidence: PMID 1703300

137. Bile Acid Coenzyme A: Amino Acid N-Acyltransferase, EC 2.3.1.65
   glycine + Chenodeoxyglycocholoyl Coenzyme A → CoA + glycochenodeoxycholate  (peroxisome)
   Genes: BAAT

138. Alpha-Methylacyl Coenzyme A Racemase (Reductase), EC 5.1.99.4
   25(R)DHCA-CoA + 0.5 O2 → 3alpha,7alpha-dihydroxy-5beta-cholest-24-enoyl-CoA + H2O  (peroxisome)
   Genes: AMACR

139. Propionyl Coenzyme A C2-Trimethyltridecanoyltransferase, EC 2.3.1.154
   25(R)DHCA-CoA + CoA + O2 → chenodeoxycholoyl-CoA + H2O + propanoyl-CoA  (peroxisome)
   Genes: SCP2
   Evidence: PMID 10706581

140. MAR01727, EC 6.2.1.7
   AMP + chenodeoxycholoyl-CoA + PPi → ATP + chenodiol + CoA  (endoplasmic reticulum)
   Genes: SLC27A5 or SLC27A2
   Evidence: PMID 10749848, 10884298, 15026425, 438652, 6173037 Closed in the default model.

141. MAR01735, EC 1.14.13.98
   cholesterol + H+ + NADPH + O2 → 24-hydroxycholesterol + H2O + NADP+  (cytosol)
   Genes: CYP46A1
   Evidence: PMID 14640697, 10377398

142. MAR01737, EC 1.14.13.99
   24-hydroxycholesterol + H+ + NADPH + O2 → cholest-5-ene-3beta,7alpha,24(S)-triol + H2O + NADP+  (cytosol)
   Genes: CYP39A1
   Evidence: PMID 10748047 Closed in the default model.

143. MAR01738, EC 1.1.1.181
   cholest-5-ene-3beta,7alpha,24(S)-triol + NAD+ → 4-cholesten-7alpha,24(S)-diol-3-one + H+ + NADH  (cytosol)
   Genes: HSD3B7
   Evidence: PMID 12679481, 11067870 Closed in the default model.

144. MAR01739, EC 1.14.13.95
   4-cholesten-7alpha,24(S)-diol-3-one + H+ + NADPH + O2 → 4-cholesten-7alpha,12alpha,24(S)-triol-3-one + H2O + NADP+  (cytosol)
   Genes: CYP8B1
   Evidence: PMID 10051404 Closed in the default model.

145. MAR01740, EC 1.3.1.3
   4-cholesten-7alpha,12alpha,24(S)-triol-3-one + H+ + NADPH → 5beta-cholestan-7alpha,12alpha,24(S)-triol-3-one + NADP+  (cytosol)
   Genes: AKR1D1
   Evidence: PMID 7508385 Closed in the default model.

146. MAR01742, EC 1.1.1.50
   5beta-cholestan-7alpha,12alpha,24(S)-triol-3-one + H+ + NADPH → 5beta-cholestan-3alpha,7alpha,12alpha,24(S)-tetrol + NADP+  (cytosol)
   Genes: AKR1C4
   Evidence: PMID 11158055 Closed in the default model.

147. MAR01741, EC 1.3.1.3
   4-cholesten-7alpha,24(S)-diol-3-one + H+ + NADPH → 5beta-cholestan-7alpha,24(S)-diol-3-one + NADP+  (cytosol)
   Genes: AKR1D1
   Evidence: PMID 7508385 Closed in the default model.

148. MAR01743, EC 1.1.1.50
   5beta-cholestan-7alpha,24(S)-diol-3-one + H+ + NADPH → 5beta-cholestan-3alpha,7alpha,24(S)-triol + NADP+  (cytosol)
   Genes: AKR1C4
   Evidence: PMID 11158055 Closed in the default model.

149. MAR01746, EC 1.14.13.15
   5beta-cholestan-3alpha,7alpha,12alpha,24(S)-tetrol + H+ + NADPH + O2 → 5beta-cholestan-3alpha,7alpha,12alpha,24(S),27-pentol + H2O + NADP+  (mitochondria)
   Genes: CYP27A1
   Evidence: PMID 1708392, 2019602, 9660774 Closed in the default model.

150. MAR01748, EC 1.14.13.15
   5beta-cholestan-3alpha,7alpha,12alpha,24(S),27-pentol + H+ + NADPH + O2 → 3alpha,7alpha,12alpha,24(S)-tetrahydroxy-5beta-cholestan-27-al + 2 H2O + NADP+  (mitochondria)
   Genes: CYP27A1
   Evidence: PMID 1708392, 9660774 Closed in the default model.

151. MAR01750, EC 1.14.13.15
   3alpha,7alpha,12alpha,24(S)-tetrahydroxy-5beta-cholestan-27-al + NADPH + O2 → H2O + NADP+ + tetraHCA  (mitochondria)
   Genes: CYP27A1
   Evidence: PMID 1708392, 9660774 Closed in the default model.

152. MAR01747, EC 1.14.13.15
   5beta-cholestan-3alpha,7alpha,24(S)-triol + H+ + NADPH + O2 → 5beta-cholestan-3alpha,7alpha,24(S),27-tetrol + H2O + NADP+  (mitochondria)
   Genes: CYP27A1
   Evidence: PMID 1708392, 2019602, 9660774 Closed in the default model.

153. MAR01749, EC 1.14.13.15
   5beta-cholestan-3alpha,7alpha,24(S),27-tetrol + H+ + NADPH + O2 → 3alpha,7alpha,24(S)-trihydroxy-5beta-cholestan-27-al + 2 H2O + NADP+  (mitochondria)
   Genes: CYP27A1
   Evidence: PMID 1708392, 9660774 Closed in the default model.

154. MAR01751, EC 1.14.13.15
   3alpha,7alpha,24(S)-trihydroxy-5beta-cholestan-27-al + NADPH + O2 → 3,7,24THCA + H2O + NADP+  (mitochondria)
   Genes: CYP27A1
   Evidence: PMID 1708392, 9660774 Closed in the default model.

155. MAR01754, EC 6.2.1.7
   ATP + CoA + tetraHCA → 25(R)TetraHCA-CoA + AMP + PPi  (cytosol)
   Genes: SLC27A5 or SLC27A2
   Evidence: PMID 10479480, 10749848, 11980911 Closed in the default model.

156. MAR01756, EC 6.2.1.7
   3,7,24THCA + ATP + CoA → 3,7,24THCA-CoA + AMP + PPi  (cytosol)
   Genes: SLC27A5 or SLC27A2
   Evidence: PMID 10479480, 10749848, 11980911 Closed in the default model.

157. MAR01760, EC 5.1.99.4
   25(R)TetraHCA-CoA → (24R,25R)3alpha,7alpha,12alpha,24-tetrahydroxy-5beta-cholestanoyl-CoA  (peroxisome)
   Genes: AMACR
   Evidence: PMID 7649182, 11060344, 10655068 Closed in the default model.

158. MAR01761, EC 5.1.99.4
   3,7,24THCA-CoA → (24R,25R)3alpha,7alpha,24-trihydroxy-5beta-cholestanoyl-CoA  (peroxisome)
   Genes: AMACR
   Evidence: PMID 7649182, 11060344, 10655068 Closed in the default model.

159. MAR01762, EC 1.14.13.15
   cholesterol + H+ + NADPH + O2 → 27-hydroxycholesterol + H2O + NADP+  (mitochondria)
   Genes: CYP27A1
   Evidence: PMID 1708392 Closed in the default model.

160. MAR01765, EC 1.14.13.100
   27-hydroxycholesterol + H+ + NADPH + O2 → cholest-5-ene-3beta,7alpha,27-triol + H2O + NADP+  (cytosol)
   Genes: CYP7B1
   Evidence: PMID 10588945 Closed in the default model.

161. MAR01766, EC 1.1.1.181
   cholest-5-ene-3beta,7alpha,27-triol + NAD+ → 4-cholesten-7alpha,27-diol-3-one + H+ + NADH  (cytosol)
   Genes: HSD3B7
   Evidence: PMID 12679481, 11067870 Closed in the default model.

162. MAR01767, EC 1.14.13.95
   4-cholesten-7alpha,27-diol-3-one + H+ + NADPH + O2 → 4-cholesten-7alpha,12alpha,27-triol-3-one + H2O + NADP+  (cytosol)
   Genes: CYP8B1
   Evidence: PMID 10051404 Closed in the default model.

163. MAR01768, EC 1.3.1.3
   4-cholesten-7alpha,12alpha,27-triol-3-one + H+ + NADPH → 5beta-cholestan-7alpha,12alpha,27-triol-3-one + NADP+  (cytosol)
   Genes: AKR1D1
   Evidence: PMID 7508385 Closed in the default model.

164. MAR01770, EC 1.1.1.50
   5beta-cholestan-7alpha,12alpha,27-triol-3-one + H+ + NADPH → 5beta-cholestane-3alpha,7alpha,12alpha,26-tetrol + NADP+  (cytosol)
   Genes: AKR1C4
   Evidence: PMID 11158055 Closed in the default model.

165. MAR01769, EC 1.3.1.3
   4-cholesten-7alpha,27-diol-3-one + H+ + NADPH → 5beta-cholestan-7alpha,27-diol-3-one + NADP+  (cytosol)
   Genes: AKR1D1
   Evidence: PMID 7508385 Closed in the default model.

166. MAR01771, EC 1.1.1.50
   5beta-cholestan-7alpha,27-diol-3-one + H+ + NADPH → 5beta-cholestane-3alpha,7alpha,26-triol + NADP+  (cytosol)
   Genes: AKR1C4
   Evidence: PMID 11158055 Closed in the default model.

167. MAR01776, EC 1.14.99.38
   cholesterol + H+ + NADPH + O2 → 25-hydroxycholesterol + H2O + NADP+  (endoplasmic reticulum)
   Genes: CH25H
   Evidence: PMID 9852097

168. MAR01777, EC 1.14.13.100
   25-hydroxycholesterol + H+ + NADPH + O2 → cholest-5-ene-3beta,7alpha,25-triol + H2O + NADP+  (endoplasmic reticulum)
   Genes: CYP7B1
   Evidence: PMID 10588945 Closed in the default model.

169. Cholest-5-Ene-3Beta, 7Alpha-Diol:NAD+ 3-Oxidoreductase Bile Acid Biosynthesis, EC 1.1.1.181
   25-hydroxycholesterol + NADP+ → 7alpha-hydroxycholest-4-en-3-one + H+ + NADPH  (endoplasmic reticulum)
   Genes: HSD3B7
   Evidence: PMID 12679481 Closed in the default model.

170. MAR01781, EC 1.14.99.38
   cholesterol + H+ + NADPH + O2 → 20-hydroxycholesterol + H2O + NADP+  (endoplasmic reticulum)
   Genes: CH25H
   Evidence: PMID 9852097 Closed in the default model.

171. MAR01783, EC 1.1.1.145, 5.3.3.1
   20-hydroxycholesterol + NAD+ → 7alpha-hydroxycholest-4-en-3-one + H+ + NADH  (endoplasmic reticulum)
   Genes: HSD3B1 or HSD3B2
   Evidence: PMID 11067870, 11454857, 10599696, 1401999 Closed in the default model.

172. MAR01784, EC 1.14.99.38
   cholesterol + H+ + NADPH + O2 → 26-hydroxycholesterol + H2O + NADP+  (mitochondria)
   Genes: CH25H
   Evidence: PMID 9852097 Closed in the default model.

173. RE2814M, EC 3.5.1.14
   26-hydroxycholesterol + NAD+ → H+ + NADH + 7alpha-hydroxycholest-4-en-3-one  (mitochondria) Closed in the default model.

174. MAR01785, EC 1.14.99.38
   cholesterol + H+ + NADPH + O2 → 26-hydroxycholesterol + H2O + NADP+  (endoplasmic reticulum)
   Genes: CH25H
   Evidence: PMID 9852097 Closed in the default model.

175. MAR01787
   26-hydroxycholesterol + NAD+ → 7alpha-hydroxycholest-4-en-3-one + H+ + NADH  (endoplasmic reticulum) Closed in the default model.

176. Oxysterol 7Alpha-Hydroxylase
   26-hydroxycholesterol + H+ + NADPH + O2 → H2O + NADP+ + cholest-5-ene-3beta,7alpha,27-triol  (endoplasmic reticulum)
   Genes: CYP7B1 Closed in the default model.

177. MAR01786, EC 1.14.99.38
   cholesterol + H+ + NADPH + O2 → 26-hydroxycholesterol + H2O + NADP+  (cytosol)
   Genes: CH25H
   Evidence: PMID 9852097

178. MAR01797, EC 1.14.13.-
   26-hydroxycholesterol + H+ + NADPH + O2 → cholest-5-ene-3beta,7alpha,27-triol + H2O + NADP+  (cytosol)
   Genes: CYP2E1 or CYP27A1
   Evidence: PMID 11181760, 11067870, 11454857 Closed in the default model.

179. MAR01810, EC 1.14.13.67
   5beta-cholestan-3alpha,7alpha,12alpha-triol + H+ + NADPH + O2 → 5beta-cholestane-3alpha,7alpha,12alpha,25-tetrol + H2O + NADP+  (endoplasmic reticulum)
   Genes: CYP3A4
   Evidence: PMID 11454857, 9931427, 10706592

180. MAR01811, EC 1.14.13.15
   5beta-cholestane-3alpha,7alpha,12alpha,25-tetrol + H+ + NADPH + O2 → 5beta-cholestane-3alpha,7alpha,12alpha,24s,25-pentol + H2O + NADP+  (endoplasmic reticulum)
   Genes: CYP27A1
   Evidence: PMID 11454857

181. MAR01813, EC 1.1.1.-
   3alpha,7alpha,12alpha,25-tetrahydroxy-5beta-cholestane-24-one + H+ + NADPH ⇌ 5beta-cholestane-3alpha,7alpha,12alpha,24s,25-pentol + NADP+  (endoplasmic reticulum)
   Genes: HSD17B14 or HSD3B7 or DHRS2 or HTATIP2 or RDH10 or MDH1B or RDH12 or CBR4 or CTBP1 or RDH13 or BDH2 or HSD11B1L or SDR9C7 or SDR16C5 or HSD11B2 or SDR42E2 or SDR42E1 or WWOX or AKR1C1 or ADH5 or AKR1B10 or HSD17B11 or AKR1C4 or HSD17B8 or AKR1B15 or RDH14
   Evidence: PMID 9931427, 10706592

182. MAR01831, EC 1.14.13.17
   cholate + H2O + NADP+ → 3alpha,12alpha-dihydroxy-5beta-cholanate + H+ + NADPH + O2  (endoplasmic reticulum)
   Genes: CYP7A1
   Evidence: PMID 12393855, 11344576 Closed in the default model.

183. MAR01833, EC 6.2.1.7
   3alpha,12alpha-dihydroxy-5beta-cholanate + ATP + CoA → AMP + deoxycholoyl-CoA + PPi  (endoplasmic reticulum)
   Genes: SLC27A5 or SLC27A2
   Evidence: PMID 6639941 Closed in the default model.

184. UDP-Glucuronosyltransferase (UGT) ER (deoxycholic acid), EC 2.4.1.17
   3alpha,12alpha-dihydroxy-5beta-cholanate + UDP-glucuronate → UDP + Deoxycholic acid-24glucuronide, CDA-24G  (endoplasmic reticulum)
   Genes: UGT2B7 or UGT2A1
   Evidence: PMID 23756265, 21995321 Closed in the default model.

185. UDP-Glucuronosyltransferase (UGT) ER (deoxycholic acid), EC 2.4.1.17
   3alpha,12alpha-dihydroxy-5beta-cholanate + UDP-glucuronate → UDP + Deoxycholic acid-3glucuronide, CDA-3G  (endoplasmic reticulum)
   Genes: UGT2B7 or UGT2A1
   Evidence: PMID 23756265, 21995321 Closed in the default model.

186. MAR01840, EC 1.14.13.95
   H+ + lithocholate + NADPH + O2 → 3alpha,12alpha-dihydroxy-5beta-cholanate + H2O + NADP+  (endoplasmic reticulum)
   Genes: CYP8B1
   Evidence: PMID 11980911 Closed in the default model.

187. MAR01842, EC 6.2.1.-, 2.3.1.65
   AMP + H+ + PPi + taurolithocholate → ATP + lithocholate + taurine  (peroxisome)
   Genes: BAAT
   Evidence: PMID 11980911, 11980911 Closed in the default model.

188. MAR01846, EC 2.8.2.14
   glycolithocholate + PAPS → H+ + PAP + sulfoglycolithocholate  (cytosol)
   Genes: SULT2A1 Closed in the default model.

189. MAR03908, EC 1.13.11.20
   cysteine + O2 → 3-sulfinoalanine + 2 H+  (cytosol)
   Genes: CDO1
   Evidence: PMID 7524679

190. MAR03910, EC 4.1.1.15, 4.1.1.29
   3-sulfinoalanine + 2 H+ → CO2 + hypotaurine  (cytosol)
   Genes: GAD1 or GAD2 or CSAD
   Evidence: PMID 1516767, 6128735, 6956856 Closed in the default model.

191. MAR08063
   2 3-sulfinoalanine + 2 H+ + O2 → 2 L-cysteate  (cytosol)

192. MAR08065, EC 4.1.1.15, 4.1.1.29
   H+ + L-cysteate → CO2 + taurine  (cytosol)
   Genes: GAD1 or GAD2 or CSAD Closed in the default model.

193. MAR04679, EC 1.13.11.19
   cysteamine + O2 → H+ + hypotaurine  (cytosol)
   Genes: ADO
   Evidence: PMID 17153586, 17581819, 3657558

194. MAR08064
   2 3-sulfinoalanine + 2 H+ + O2 → 2 L-cysteate  (mitochondria)

195. Cytochrome P450, Family 46, Subfamily A, Polypeptide 1
   cholesterol + H+ + NADPH + O2 → H2O + NADP+ + 24-hydroxycholesterol  (endoplasmic reticulum)
   Genes: CYP46A1 Closed in the default model.

196. Oxysterol 7-Alpha-Hydroxylase, EC 1.14.13.15
   H+ + NADPH + O2 + 24-hydroxycholesterol → H2O + NADP+ + cholest-5-ene-3beta,7alpha,24(S)-triol  (endoplasmic reticulum)
   Genes: CYP39A1 Closed in the default model.

197. Steroid Delta-Isomerase, EC 5.3.3.1
   NAD+ + 20-hydroxycholesterol → H+ + NADH + 7alpha-hydroxycholest-4-en-3-one  (mitochondria)
   Genes: HSD3B1 or HSD3B2
   Evidence: PMID 10599696, 11067870, 11454857, 1401999 Closed in the default model.

198. 3Alpha-Hydroxysteroid 3-Dehydrogenase (Si-Specific), EC 1.1.1.50
   5beta-cholestane-3alpha,7alpha-diol + 2 NADP+ → 2 H+ + 2 NADPH + 7alpha-hydroxycholest-4-en-3-one  (mitochondria)
   Evidence: PMID 11454857 Closed in the default model.

199. Formation of 7-Ketolithocholate
   H+ + NADPH + O2 + Chenodeoxycholate → 2 H2O + NADP+ + 7-Ketolithocholate  (cytosol)
   Evidence: PMID 11344576, 6631218

200. Formation of Ursodeoxycholate
   H+ + NADPH + 7-Ketolithocholate → NADP+ + ursodeoxycholate  (cytosol)
   Evidence: PMID 11344576, 6631218

201. Formation of Ursodeoxycholyl Coa
   ATP + CoA + ursodeoxycholate → AMP + PPi + Ursodeoxycholyl Coenzyme A  (cytosol)
   Evidence: PMID 11344576, 6631218

202. Ursodeoxycholic acid sulfotransferase, EC 2.8.2.14
   PAPS + ursodeoxycholate → H+ + PAP + Ursodeoxycholic acid 3-sulfate  (cytosol)
   Genes: SULT2A1
   Evidence: PMID 16949895, 19131563, 25210150

203. MAR10128
   ATP + CoA + ursodeoxycholate → AMP + PPi + ursodeoxycholoyl-CoA  (cytosol) Closed in the default model.

204. MAR10129
   H2O + ursodeoxycholoyl-CoA → CoA + H+ + ursodeoxycholate  (cytosol) Closed in the default model.

205. 3-dehydro-chenodehydroxycholic acid formation, EC 1.14.13.97
   H+ + NADPH + O2 + Chenodeoxycholate → 2 H2O + NADP+ + 3-Dehydrochenodeoxychollyc acid; 7oxo-3alpha-hydroxy-5beta-cholan-24-oic acid  (cytosol)
   Genes: CYP3A4
   Evidence: PMID 15708356, 17263554 Closed in the default model.

206. UDP-Glucuronosyltransferase (UGT) (cholic acid), EC 2.4.1.17
   cholate + UDP-glucuronate → UDP + Cholic acid-24glucuronide, CA-24G  (endoplasmic reticulum)
   Genes: UGT2A1
   Evidence: PMID 10529008, 8244999, 21995321, 23756265 Closed in the default model.

207. UDP-Glucuronosyltransferase (UGT) cytosolic (chenodeoxycholic acid), EC 2.4.1.17
   UDP-glucuronate + Chenodeoxycholate → UDP + Chenodeoxycholic acid-24glucuronide, CDCA-24G  (cytosol)
   Genes: UGT2A3 or UGT2A1 or UGT1A3
   Evidence: PMID 17058234, 23756265, 25210150 Closed in the default model.

208. UDP-Glucuronosyltransferase (UGT) (chenodeoxycholic acid), EC 2.4.1.17
   UDP-glucuronate + Chenodeoxycholate → UDP + Chenodeoxycholic acid-24glucuronide, CDCA-24G  (endoplasmic reticulum)
   Genes: UGT2A3 or UGT2A1 or UGT1A3
   Evidence: PMID 17058234, 23756265, 25210150 Closed in the default model.

209. UDP-Glucuronosyltransferase (UGT) cytosolic (chenodeoxycholic acid), EC 2.4.1.17
   UDP-glucuronate + Chenodeoxycholate → UDP + Chenodeoxycholic acid-3glucuronide, CDCA-3G  (cytosol)
   Genes: UGT2A3 or UGT2B7 or UGT2A1
   Evidence: PMID 17058234, 23756265, 25210150, 16749861, 10529008 Closed in the default model.

210. UDP-Glucuronosyltransferase (UGT) ER (chenodeoxycholic acid), EC 2.4.1.17
   UDP-glucuronate + Chenodeoxycholate → UDP + Chenodeoxycholic acid-3glucuronide, CDCA-3G  (endoplasmic reticulum)
   Genes: UGT2A3 or UGT2B7 or UGT2A1
   Evidence: PMID 17058234, 23756265, 25210150, 16749861, 10529008 Closed in the default model.

211. Chenodeoxycholic acid 6alpha-hydroxylase, EC 1.14.13.97
   H+ + NADPH + O2 + Chenodeoxycholate → H2O + NADP+ + Hyocholic acid; gamma-Muricholate  (cytosol)
   Genes: CYP3A4
   Evidence: PMID 10216279, 17263554 Closed in the default model.

212. UDP-Glucuronosyltransferase (UGT) cytosolic (hyocholic acid), EC 2.4.1.17
   UDP-glucuronate + Hyocholic acid; gamma-Muricholate → UDP + Hyocholic acid-24glucuronide, HCA-24G  (cytosol)
   Genes: UGT2A3 or UGT2B7 or UGT2A1
   Evidence: PMID 10529008, 8244999, 21995321, 23756265 Closed in the default model.

213. UDP-Glucuronosyltransferase (UGT) cytosolic (hyocholic acid), EC 2.4.1.17
   UDP-glucuronate + Hyocholic acid; gamma-Muricholate → UDP + Hyocholic acid-6glucuronide, HCA-6G  (cytosol)
   Genes: UGT2B4 or UGT2B7
   Evidence: PMID 10529008, 8244999, 23756265 Closed in the default model.

214. UDP-Glucuronosyltransferase (UGT) (hyocholic acid), EC 2.4.1.17
   UDP-glucuronate + Hyocholic acid; gamma-Muricholate → UDP + Hyocholic acid-24glucuronide, HCA-24G  (endoplasmic reticulum)
   Genes: UGT2A3 or UGT2B7 or UGT2A1
   Evidence: PMID 10529008, 8244999, 21995321, 23756265 Closed in the default model.

215. UDP-Glucuronosyltransferase (UGT) ER (hyocholic acid), EC 2.4.1.17
   UDP-glucuronate + Hyocholic acid; gamma-Muricholate → UDP + Hyocholic acid-6glucuronide, HCA-6G  (endoplasmic reticulum)
   Genes: UGT2B4 or UGT2B7
   Evidence: PMID 10529008, 8244999, 23756265 Closed in the default model.

216. UDP-Glucuronosyltransferase (UGT) (hyodeoxycholic acid), EC 2.4.1.17
   UDP-glucuronate + hyodeoxycholate → H+ + UDP + Hyodeoxycholic acid-24glucuronide, HDCA-24G  (endoplasmic reticulum)
   Genes: UGT2A3 or UGT2A1 or UGT1A3
   Evidence: PMID 10529008, 8244999, 21995321, 23756265 Closed in the default model.

217. UDP-Glucuronosyltransferase (UGT) ER (hyodeoxycholic acid), EC 2.4.1.17
   UDP-glucuronate + hyodeoxycholate → H+ + UDP + Hyodeoxycholic acid-6glucuronide, HDCA-6G  (endoplasmic reticulum)
   Genes: UGT2A3 or UGT2B4 or UGT2B7 or UGT2A1
   Evidence: PMID 10529008, 8244999, 23756265 Closed in the default model.

218. UDP-Glucuronosyltransferase (UGT) ER (lithocholic acid), EC 2.4.1.17
   lithocholate + UDP-glucuronate → UDP + Lithocholic acid-24glucuronide, CDCA-24G  (endoplasmic reticulum)
   Genes: UGT2A3 or UGT2B7 or UGT2A1 or UGT1A3
   Evidence: PMID 17058234, 23756265, 25210150 Closed in the default model.

219. UDP-Glucuronosyltransferase (UGT) ER (lithocholic acid), EC 2.4.1.17
   lithocholate + UDP-glucuronate → UDP + Lithocholic acid-3glucuronide, CDCA-3G  (endoplasmic reticulum)
   Genes: UGT2A3 or UGT2B7 or UGT2A1
   Evidence: PMID 17058234, 23756265, 25210150, 16749861, 10529008, 21995321 Closed in the default model.

220. Taurodeoxycholic acid sulfotransferase, EC 2.8.2.14
   PAPS + taurodeoxycholate → H+ + PAP + Taurodeoxycholic acid 3-sulfate  (cytosol)
   Genes: SULT2A1
   Evidence: PMID 16949895, 19131563, 25210150 Closed in the default model.

221. MAR10080
   ATP + CoA + alpha-muricholic acid → AMP + PPi + alpha-muricholoyl-CoA  (cytosol)
   Evidence: PMID 17404808, 19498215 Closed in the default model.

222. MAR10092
   H2O + alpha-muricholoyl-CoA → CoA + H+ + alpha-muricholic acid  (cytosol)
   Evidence: PMID 12810727, 6884990 Closed in the default model.

223. MAR10094, EC 6.2.1.7
   ATP + CoA + beta-muricholic acid → AMP + PPi + beta-muricholoyl-CoA  (cytosol)
   Evidence: PMID 12810727, 6884990 Closed in the default model.

224. MAR10095
   H2O + beta-muricholoyl-CoA → CoA + H+ + beta-muricholic acid  (cytosol)
   Evidence: PMID 12810727, 6884990 Closed in the default model.

225. MAR10097, EC 6.2.1.7
   ATP + CoA + omega-muricholic acid → AMP + PPi + omega-muricholoyl-CoA  (cytosol)
   Evidence: PMID 12810727, 6884990 Closed in the default model.

226. MAR10098
   H2O + omega-muricholoyl-CoA → CoA + H+ + omega-muricholic acid  (cytosol)
   Evidence: PMID 12810727, 6884990 Closed in the default model.

227. MAR10105, EC 6.2.1.7
   ATP + CoA + hyocholic acid → AMP + PPi + hyocholoyl-CoA  (cytosol)
   Evidence: PMID 12810727, 6884990 Closed in the default model.

228. MAR10106
   H2O + hyocholoyl-CoA → CoA + H+ + hyocholic acid  (cytosol)
   Evidence: PMID 12810727, 6884990 Closed in the default model.

229. MAR10111, EC 6.2.1.7
   ATP + CoA + dehydrocholic acid → AMP + PPi + dehydrocholoyl-CoA  (cytosol)
   Evidence: PMID 12810727, 6884990 Closed in the default model.

230. MAR10112
   H2O + dehydrocholoyl-CoA → CoA + H+ + dehydrocholic acid  (cytosol)
   Evidence: PMID 12810727, 6884990 Closed in the default model.

Subsystem: Bile acid biosynthesis